Generated from BioCyc Pathway/Genome Database (SystemsBioinformatics/pub-data): fatty acid salvage
Organism: an organism or community that the file does not name
4 reactions and 19 genes.
The model file names no subsystems; reactions are grouped by the subsystem or pathway that their identifiers have in BiGG, VMH, KEGG or MetaCyc, so a group may be only a fragment of its pathway.

reaction | equation | compartment | EC | gene rule | PMID
RXN-13614: fatty-acid--CoA ligase (decanoate), peroxisomal | decanoate + ATP + coenzyme A → decanoyl-CoA + AMP + diphosphate | CCO-CYTOSOL | 6.2.1.3 | (BP2811) or (BP1099) or (BP3246) | -
RXN-13617: Octanoyl-CoA:acetyl-CoA C-acyltransferase | octanoyl-CoA + acetyl-CoA ⇌ 3-oxodecanoyl-CoA + coenzyme A | CCO-CYTOSOL | 2.3.1.16 | BP2759 | -
RXN-12490: (S)-Hydroxydecanoyl-CoA:NAD+ oxidoreductase | (S)-3-hydroxydecanoyl-CoA + NAD+ ⇌ 3-oxodecanoyl-CoA + NADH + H+ | CCO-CYTOSOL | 1.1.1.35 | BP1917 | -
RXN-13616: (S)-Hydroxydecanoyl-CoA hydro-lyase | (2E)-dec-2-enoyl-CoA + H2O → (S)-3-hydroxydecanoyl-CoA | CCO-CYTOSOL | 4.2.1.17 | (BP3304) or (BP3277) or (BP3198) or (BP2677) or (BP2550) or (BP1808) or (BP1782) or (BP1702) or (BP0669) or (BP0635) or (BP0417) or (BP0309) or (BP0145) or (BP0029) | -